658661.0 (lanl/friendlyNets): D-Glutamine and D-glutamate metabolism
Organism: Parabacteroides sp. D25
3 reactions and 3 genes.
The model file names no subsystems; reactions are grouped by the subsystem or pathway that their identifiers have in BiGG, VMH, KEGG or MetaCyc, so a group may be only a fragment of its pathway.

1. UDP-N-acetylmuramate:L-alanine ligase (ADP-forming) (rxn02286_c0), EC 6.3.2.8
   UDP-MurNAc + ATP + L-Alanine => UDP-N-acetylmuramoyl-L-alanine + ADP + Phosphate + H+  (cytosol)
   Genes: EKN26248.1

2. UDP-N-acetylmuramoyl-L-alanine:D-glutamate ligase(ADP-forming) (rxn02008_c0), EC 6.3.2.9
   D-Glutamate + ATP + UDP-N-acetylmuramoyl-L-alanine => ADP + Phosphate + H+ + UDP-N-acetylmuramoyl-L-alanyl-D-glutamate  (cytosol)
   Genes: EKN26245.1

3. glutamate racemase (rxn00193_c0), EC 5.1.1.3
   L-Glutamate <=> D-Glutamate  (cytosol)
   Genes: EKN28172.1

Genes: EKN26248.1, EKN26245.1, EKN28172.1